# Metabolic pathways - Finegoldia magna (part 3 of 3)
KEGG pathway fma01100
Organism: Finegoldia magna (Prokaryotes > Bacteria > other Bacillota > Finegoldia)
The steps and any description are KEGG's general ones. This genome's genes are matched to them by orthology.

Further reactions
  dADP <=> dAMP. ATP + dAMP <=> ADP + dADP (R01547, EC 2.7.4.3). Catalysed by adenylate kinase: FMG_0176.
  Deoxyadenosine <=> Adenine. Deoxyadenosine + Orthophosphate <=> Adenine + 2-Deoxy-D-ribose 1-phosphate (R02557, EC 2.4.2.1). Catalysed by purine-nucleoside phosphorylase: FMG_0404.
  ATP <=> dATP. ATP + Formate <=> dATP + CO2 + H2O (R11634, EC 1.1.98.6). Catalysed by ribonucleoside-triphosphate reductase (formate): FMG_1178.
  1-(5'-Phosphoribosyl)-5-amino-4-imidazolecarboxamide <=> 5-Amino-4-imidazolecarboxyamide. 1-(5'-Phosphoribosyl)-5-amino-4-imidazolecarboxamide + Diphosphate <=> 5-Amino-4-imidazolecarboxyamide + 5-Phospho-alpha-D-ribose 1-diphosphate (R04378, EC 2.4.2.7). Catalysed by adenine phosphoribosyltransferase: FMG_0397.
  Hypoxanthine <=> Deoxyinosine. Deoxyinosine + Orthophosphate <=> Hypoxanthine + 2-Deoxy-D-ribose 1-phosphate (R02748, EC 2.4.2.1). Catalysed by purine-nucleoside phosphorylase: FMG_0404.
  IMP <=> Hypoxanthine. IMP + Diphosphate <=> Hypoxanthine + 5-Phospho-alpha-D-ribose 1-diphosphate (R01132, EC 2.4.2.8). Catalysed by hypoxanthine phosphoribosyltransferase: FMG_0806, FMG_0995.
  Dimethylallyl diphosphate <=> tRNA containing 6-isopentenyladenosine. Dimethylallyl diphosphate + tRNA adenine <=> Diphosphate + tRNA containing 6-isopentenyladenosine (R01122, EC 2.5.1.75). Catalysed by tRNA dimethylallyltransferase: FMG_0745.
  2-Oxobutanoate <=> Propanoyl-CoA. 2 Oxidized ferredoxin + 2-Oxobutanoate + CoA <=> 2 Reduced ferredoxin + Propanoyl-CoA + CO2 + 2 H+ (R01199, EC 1.2.7.1). Catalysed by pyruvate ferredoxin oxidoreductase alpha subunit: FMG_0217; pyruvate ferredoxin oxidoreductase beta subunit: FMG_0216; pyruvate ferredoxin oxidoreductase gamma subunit: FMG_0218.
  2-Oxobutanoate <=> Propanoyl-CoA. 2-Oxobutanoate + CoA <=> Propanoyl-CoA + Formate (R06987, EC 2.3.1.54). Catalysed by formate C-acetyltransferase: FMG_1495.
  D-Fructose 1-phosphate <=> Glycerone phosphate. D-Fructose 1-phosphate <=> Glycerone phosphate + D-Glyceraldehyde (R02568, EC 4.1.2.13). Catalysed by fructose-bisphosphate aldolase, class II: FMG_1283.
  D-Fructose 1-phosphate <=> D-Fructose 1,6-bisphosphate. ATP + D-Fructose 1-phosphate <=> ADP + D-Fructose 1,6-bisphosphate (R13203, EC 2.7.1.56). Catalysed by 1-phosphofructokinase: FMG_1285.
  D-Fructose <=> D-Fructose 1-phosphate. Protein N(pi)-phospho-L-histidine + D-Fructose <=> Protein histidine + D-Fructose 1-phosphate (R03232, EC 2.7.1.202). Catalysed by fructose PTS system EIIBC or EIIC component: FMG_1284.
  CTP <=> CMP. CTP + H2O <=> CMP + Diphosphate (R00515, EC 3.6.1.-). Catalysed by nucleoside triphosphate pyrophosphatase: FMG_1286.
  Cytidine <=> Uridine. Cytidine + H2O <=> Uridine + Ammonia (R01878, EC 3.5.4.5). Catalysed by cytidine deaminase: FMG_0735.
  CMP <=> Cytidine. ATP + Cytidine <=> ADP + CMP (R00513, EC 2.7.1.48). Catalysed by uridine kinase: FMG_0602, FMG_1450.
  CMP <=> Cytidine. UTP + Cytidine <=> UDP + CMP (R00516). Catalysed by uridine kinase: FMG_0602, FMG_1450.
  CMP <=> Cytidine. GTP + Cytidine <=> GDP + CMP (R00517, EC 2.7.1.48). Catalysed by uridine kinase: FMG_0602, FMG_1450.
  CMP <=> Cytidine. dATP + Cytidine <=> dADP + CMP (R01548). Catalysed by uridine kinase: FMG_0602, FMG_1450.
  CMP <=> Cytidine. dGTP + Cytidine <=> dGDP + CMP (R02091). Catalysed by uridine kinase: FMG_0602, FMG_1450.
  CMP <=> Cytidine. dCTP + Cytidine <=> dCDP + CMP (R02371). Catalysed by uridine kinase: FMG_0602, FMG_1450.
  CMP <=> Cytidine. dUTP + Cytidine <=> dUDP + CMP (R02372). Catalysed by uridine kinase: FMG_0602, FMG_1450.
  CDP <=> CMP. ATP + CMP <=> ADP + CDP (R00512, EC 2.7.4.25). Catalysed by CMP/dCMP kinase: FMG_0828.
  dUDP <=> dUMP. ATP + dUMP <=> ADP + dUDP (R02098, EC 2.7.4.9). Catalysed by dTMP kinase: FMG_1129.
  dUMP <=> dCMP. dCMP + H2O <=> dUMP + Ammonia (R01663, EC 3.5.4.12). Catalysed by dCMP deaminase: FMG_1571.
  dUTP <=> UTP. UTP + Formate <=> dUTP + CO2 + H2O (R11635, EC 1.1.98.6). Catalysed by ribonucleoside-triphosphate reductase (formate): FMG_1178.
  CTP <=> dCTP. CTP + Formate <=> dCTP + CO2 + H2O (R11636, EC 1.1.98.6). Catalysed by ribonucleoside-triphosphate reductase (formate): FMG_1178.
  L-Serine <=> Dehydroalanine. L-Serine <=> Dehydroalanine + H2O (R00590, EC 4.3.1.17). Catalysed by L-serine dehydratase: FMG_1503, FMG_1504.
  L-Serine <=> 5,10-Methylenetetrahydromethanopterin. L-Serine + 5,6,7,8-Tetrahydromethanopterin <=> 5,10-Methylenetetrahydromethanopterin + Glycine + H2O (R09099, EC 2.1.2.1). Catalysed by glycine hydroxymethyltransferase: FMG_0855.
  alpha-D-Ribose 1-phosphate <=> D-Ribose 5-phosphate (R01057, EC 5.4.2.2). Catalysed by phosphoglucomutase: FMG_1032.
  UMP <=> UTP. UTP + H2O <=> UMP + Diphosphate (R00662, EC 3.6.1.-). Catalysed by nucleoside triphosphate pyrophosphatase: FMG_1286.
  UMP <=> Uracil. UMP + Diphosphate <=> Uracil + 5-Phospho-alpha-D-ribose 1-diphosphate (R00966, EC 2.4.2.9). Catalysed by uracil phosphoribosyltransferase: FMG_1081.
  UMP <=> Uridine. UTP + Uridine <=> UDP + UMP (R00967). Catalysed by uridine kinase: FMG_0602, FMG_1450.
  UMP <=> Uridine. GTP + Uridine <=> GDP + UMP (R00968, EC 2.7.1.48). Catalysed by uridine kinase: FMG_0602, FMG_1450.
  UMP <=> Uridine. ITP + Uridine <=> IDP + UMP (R00970). Catalysed by uridine kinase: FMG_0602, FMG_1450.
  UMP <=> Uridine. dGTP + Uridine <=> dGDP + UMP (R01880). Catalysed by uridine kinase: FMG_0602, FMG_1450.
  UMP <=> Uridine. dTTP + Uridine <=> dTDP + UMP (R02097). Catalysed by uridine kinase: FMG_0602, FMG_1450.
  UMP <=> Uridine. dCTP + Uridine <=> dCDP + UMP (R02327). Catalysed by uridine kinase: FMG_0602, FMG_1450.
  UMP <=> Uridine. dUTP + Uridine <=> dUDP + UMP (R02332). Catalysed by uridine kinase: FMG_0602, FMG_1450.
  Thiamin diphosphate <=> Thiamin monophosphate. Thiamin diphosphate + H2O <=> Thiamin monophosphate + Orthophosphate (R00615, EC 3.6.1.-). Catalysed by ribosome biogenesis GTPase / thiamine phosphate phosphatase: FMG_0668.
  Thiamin diphosphate <=> Thiamin triphosphate. Thiamin diphosphate + ADP <=> Thiamin triphosphate + AMP (R11319, EC 2.7.4.3). Catalysed by adenylate kinase: FMG_0176.
  meso-2,6-Diaminoheptanedioate <=> UDP-N-acetylmuramoyl-L-alanyl-gamma-D-glutamyl-meso-2,6-diaminopimelate. ATP + UDP-N-acetylmuramoyl-L-alanyl-D-glutamate + meso-2,6-Diaminoheptanedioate <=> ADP + Orthophosphate + UDP-N-acetylmuramoyl-L-alanyl-gamma-D-glutamyl-meso-2,6-diaminopimelate (R02788, EC 6.3.2.13). Catalysed by UDP-N-acetylmuramoyl-L-alanyl-D-glutamate--2,6-diaminopimelate ligase: FMG_1544.
  UDP-N-acetylmuramoyl-L-alanyl-gamma-D-glutamyl-meso-2,6-diaminopimelate <=> UDP-N-acetylmuramoyl-L-alanyl-D-glutamyl-6-carboxy-L-lysyl-D-alanyl-D-alanine. ATP + UDP-N-acetylmuramoyl-L-alanyl-gamma-D-glutamyl-meso-2,6-diaminopimelate + D-Alanyl-D-alanine <=> ADP + Orthophosphate + UDP-N-acetylmuramoyl-L-alanyl-D-glutamyl-6-carboxy-L-lysyl-D-alanyl-D-alanine (R04617, EC 6.3.2.10). Catalysed by UDP-N-acetylmuramoyl-tripeptide--D-alanyl-D-alanine ligase: FMG_0262.
  UDP-N-acetylmuramoyl-L-alanyl-D-glutamyl-6-carboxy-L-lysyl-D-alanyl-D-alanine <=> Undecaprenyl-diphospho-N-acetylmuramoyl-L-alanyl-D-glutamyl-meso-2,6-diaminopimeloyl-D-alanyl-D-alanine. UDP-N-acetylmuramoyl-L-alanyl-D-glutamyl-6-carboxy-L-lysyl-D-alanyl-D-alanine + di-trans,poly-cis-Undecaprenyl phosphate <=> UMP + Undecaprenyl-diphospho-N-acetylmuramoyl-L-alanyl-D-glutamyl-meso-2,6-diaminopimeloyl-D-alanyl-D-alanine (R05630, EC 2.7.8.13). Catalysed by phospho-N-acetylmuramoyl-pentapeptide-transferase: FMG_0614.
  Undecaprenyl-diphospho-N-acetylmuramoyl-L-alanyl-D-glutamyl-meso-2,6-diaminopimeloyl-D-alanyl-D-alanine <=> Undecaprenyl-diphospho-N-acetylmuramoyl-(N-acetylglucosamine)-L-alanyl-D-glutamyl-meso-2,6-diaminopimeloyl-D-alanyl-D-alanine. Undecaprenyl-diphospho-N-acetylmuramoyl-L-alanyl-D-glutamyl-meso-2,6-diaminopimeloyl-D-alanyl-D-alanine + UDP-N-acetyl-alpha-D-glucosamine <=> Undecaprenyl-diphospho-N-acetylmuramoyl-(N-acetylglucosamine)-L-alanyl-D-glutamyl-meso-2,6-diaminopimeloyl-D-alanyl-D-alanine + UDP (R05032, EC 2.4.1.227). Catalysed by UDP-N-acetylglucosamine--N-acetylmuramyl-(pentapeptide) pyrophosphoryl-undecaprenol N-acetylglucosamine transferase: FMG_0617.
  D-Glucuronolactone <=> D-Glucarate. D-Glucuronolactone + NAD+ + 2 H2O <=> D-Glucarate + NADH + H+ (R02957, EC 1.2.1.3). Catalysed by aldehyde dehydrogenase (NAD+): FMG_1327.
  Indole-3-acetaldehyde <=> Indole-3-acetate. Indole-3-acetaldehyde + NAD+ + H2O <=> Indole-3-acetate + NADH + H+ (R02678, EC 1.2.1.3). Catalysed by aldehyde dehydrogenase (NAD+): FMG_1327.
  Nicotinate D-ribonucleotide <=> Nicotinate. Nicotinate D-ribonucleotide + Diphosphate + ADP + Orthophosphate <=> Nicotinate + 5-Phospho-alpha-D-ribose 1-diphosphate + ATP + H2O + H+ (R01724, EC 6.3.4.21). Catalysed by nicotinate phosphoribosyltransferase: FMG_0398.
  Nicotinate D-ribonucleoside <=> Nicotinate. Nicotinate D-ribonucleoside + Orthophosphate <=> Nicotinate + alpha-D-Ribose 1-phosphate + H+ (R02295, EC 2.4.2.1). Catalysed by purine-nucleoside phosphorylase: FMG_0404.
  NAD+ <=> NADP+. ATP + NAD+ <=> ADP + NADP+ (R00104, EC 2.7.1.23). Catalysed by NAD+ kinase: FMG_1027.
  NAD+ <=> Nicotinamide. NAD+ + Histone N6-acetyl-L-lysine + H2O <=> Nicotinamide + Histone-L-lysine + O-Acetyl-ADP-ribose + H+ (R10633, EC 2.3.1.286). Catalysed by NAD-dependent protein deacetylase/lipoamidase: FMG_0296.
  NAD+ <=> Nicotinamide. NAD+ + Protein N6-acetyl-L-lysine + H2O <=> Nicotinamide + Protein lysine + O-Acetyl-ADP-ribose + H+ (R10634, EC 2.3.1.286). Catalysed by NAD-dependent protein deacetylase/lipoamidase: FMG_0296.
  dGDP <=> dGTP. dGTP + Pyruvate <=> dGDP + Phosphoenolpyruvate (R01858, EC 2.7.1.40). Catalysed by pyruvate kinase: FMG_1001.
  dGDP <=> dGMP. ATP + dGMP <=> ADP + dGDP (R02090, EC 2.7.4.8). Catalysed by guanylate kinase: FMG_0657.
  dCDP <=> dCMP. ATP + dCMP <=> ADP + dCDP (R01665, EC 2.7.4.25). Catalysed by CMP/dCMP kinase: FMG_0828.
  L-Alanine <=> D-Alanine (R00401, EC 5.1.1.1). Catalysed by alanine racemase: FMG_1194.
  Formate <=> CO2. Formate + NAD+ <=> H+ + CO2 + NADH (R00519, EC 1.17.1.9). Catalysed by formate dehydrogenase major subunit: FMG_1151.
  L-Citrulline <=> L-Arginine. L-Arginine + H2O <=> L-Citrulline + Ammonia (R00552, EC 3.5.3.6). Catalysed by arginine deiminase: FMG_0455.
  Pyridoxamine phosphate <=> Pyridoxamine. ATP + Pyridoxamine <=> ADP + Pyridoxamine phosphate (R02493, EC 2.7.1.35). Catalysed by pyridoxine kinase: FMG_0422.
  Thymidine <=> dTMP. ATP + Thymidine <=> ADP + dTMP (R01567, EC 2.7.1.21). Catalysed by thymidine kinase: FMG_0715.
  dTTP <=> dTMP. dTTP + H2O <=> dTMP + Diphosphate (R11323, EC 3.6.1.-). Catalysed by nucleoside triphosphate pyrophosphatase: FMG_1286.
  Biotin <=> Biotinyl-5'-AMP. ATP + Biotin <=> Diphosphate + Biotinyl-5'-AMP (R01074, EC 6.3.4.15). Catalysed by BirA family transcriptional regulator, biotin operon repressor / biotin---[acetyl-CoA-carboxylase] ligase: FMG_0051.
  Biotinyl-5'-AMP <=> Holo-[carboxylase]. Biotinyl-5'-AMP + Apo-[carboxylase] <=> AMP + Holo-[carboxylase] (R05145, EC 6.3.4.15). Catalysed by BirA family transcriptional regulator, biotin operon repressor / biotin---[acetyl-CoA-carboxylase] ligase: FMG_0051.
  Starch <=> Dextrin. Starch <=> Dextrin + Maltose (R02112, EC 3.2.1.1). Catalysed by alpha-amylase: FMG_0394.
  Maltodextrin <=> Maltose. Maltodextrin + H2O <=> Maltose (R11262, EC 3.2.1.1). Catalysed by alpha-amylase: FMG_0394.
  Maltose <=> D-Glucose. Amylose + n D-Glucose <=> n Maltose (R05196, EC 2.4.1.25). Catalysed by 4-alpha-glucanotransferase: FMG_0201.
  Tetrahydrobiopterin <=> 7,8-Dihydrobiopterin. Tetrahydrobiopterin + NADP+ <=> 7,8-Dihydrobiopterin + NADPH + H+ (R11765, EC 1.5.1.3). Catalysed by dihydrofolate reductase: FMG_0268.
  Trimethylamine <=> Betaine. Acetyl phosphate + Trimethylamine + Thioredoxin disulfide + H2O <=> Betaine + Orthophosphate + Thioredoxin (R07228, EC 1.21.4.4). Catalysed by glycine/sarcosine/betaine reductase complex component A: FMG_0428, FMG_0429, FMG_0435, FMG_0436; glycine/sarcosine/betaine reductase complex component C subunit alpha: FMG_0424; glycine/sarcosine/betaine reductase complex component C subunit beta: FMG_0425; betaine reductase complex component B subunit alpha: FMG_1472; betaine reductase complex component B subunit beta: FMG_1471.
  Molybdoenzyme molybdenum cofactor <=> Guanylyl molybdenum cofactor. Molybdoenzyme molybdenum cofactor + GTP <=> Guanylyl molybdenum cofactor + Diphosphate (R11581, EC 2.7.7.77). Catalysed by molybdopterin-guanine dinucleotide biosynthesis protein: FMG_0293.
  Molybdoenzyme molybdenum cofactor <=> Cytidylyl molybdenum cofactor. Molybdoenzyme molybdenum cofactor + CTP <=> Cytidylyl molybdenum cofactor + Diphosphate (R11582, EC 2.7.7.76). Catalysed by molybdenum cofactor cytidylyltransferase: FMG_0576.
  Propanoate <=> Propanoyl phosphate. ATP + Propanoate <=> ADP + Propanoyl phosphate (R01353, EC 2.7.2.1). Catalysed by acetate kinase: FMG_0852.
  D-Tagatose 6-phosphate <=> D-Tagatose 1,6-bisphosphate. D-Tagatose 6-phosphate + ATP <=> D-Tagatose 1,6-bisphosphate + ADP (R03236, EC 2.7.1.11, 2.7.1.144). Catalysed by 6-phosphofructokinase 1: FMG_1002; tagatose 6-phosphate kinase: FMG_0308; ATP-dependent phosphofructokinase / diphosphate-dependent phosphofructokinase: FMG_0486.
  D-Tagatose 6-phosphate <=> D-Tagatose 1,6-bisphosphate. CTP + D-Tagatose 6-phosphate <=> CDP + D-Tagatose 1,6-bisphosphate (R03237, EC 2.7.1.11). Catalysed by 6-phosphofructokinase 1: FMG_1002.
  D-Tagatose 6-phosphate <=> D-Tagatose 1,6-bisphosphate. UTP + D-Tagatose 6-phosphate <=> UDP + D-Tagatose 1,6-bisphosphate (R03238, EC 2.7.1.11). Catalysed by 6-phosphofructokinase 1: FMG_1002.
  D-Tagatose 6-phosphate <=> D-Tagatose 1,6-bisphosphate. ITP + D-Tagatose 6-phosphate <=> IDP + D-Tagatose 1,6-bisphosphate (R03239, EC 2.7.1.11). Catalysed by 6-phosphofructokinase 1: FMG_1002.
  Glycerone <=> Glycerone phosphate. Phosphoenolpyruvate + Glycerone <=> Pyruvate + Glycerone phosphate (R01012, EC 2.7.1.121). Catalysed by phosphoenolpyruvate---glycerone phosphotransferase subunit DhaL: FMG_1324.
  4-Aminobutyraldehyde <=> 4-Aminobutanoate. 4-Aminobutyraldehyde + NADP+ + H2O <=> 4-Aminobutanoate + NADPH + H+ (R01986, EC 1.2.1.3). Catalysed by aldehyde dehydrogenase (NAD+): FMG_1327.
  4-Aminobutyraldehyde <=> 4-Aminobutanoate. 4-Aminobutyraldehyde + NAD+ + H2O <=> 4-Aminobutanoate + NADH + H+ (R02549, EC 1.2.1.3). Catalysed by aldehyde dehydrogenase (NAD+): FMG_1327.
  3'-Phosphoadenylyl sulfate <=> Adenylyl sulfate. 3'-Phosphoadenylyl sulfate + H2O <=> Adenylyl sulfate + Orthophosphate (R00508, EC 3.1.3.7). Catalysed by bifunctional oligoribonuclease and PAP phosphatase NrnA: FMG_0765.
  sn-Glycerol 3-phosphate <=> Glycerone phosphate. sn-Glycerol 3-phosphate + NAD+ <=> Glycerone phosphate + NADH + H+ (R00842, EC 1.1.1.94). Catalysed by glycerol-3-phosphate dehydrogenase (NAD(P)+): FMG_0523.
  sn-Glycerol 3-phosphate <=> Glycerone phosphate. sn-Glycerol 3-phosphate + NADP+ <=> Glycerone phosphate + NADPH + H+ (R00844, EC 1.1.1.94). Catalysed by glycerol-3-phosphate dehydrogenase (NAD(P)+): FMG_0523.
  sn-Glycerol 3-phosphate <=> 1-Acyl-sn-glycerol 3-phosphate. Acyl phosphate + sn-Glycerol 3-phosphate <=> 1-Acyl-sn-glycerol 3-phosphate + Orthophosphate (R12241, EC 2.3.1.275). Catalysed by acyl phosphate:glycerol-3-phosphate acyltransferase: FMG_0853.
  1,2-Diacyl-sn-glycerol <=> Phosphatidate. ATP + 1,2-Diacyl-sn-glycerol <=> ADP + Phosphatidate (R02240, EC 2.7.1.107). Catalysed by diacylglycerol kinase (ATP): FMG_0734; diacylglycerol kinase (ATP): FMG_1022.
  1,2-Diacyl-sn-glycerol <=> 1,2-Diacyl-3-alpha-D-glucosyl-sn-glycerol. UDP-glucose + 1,2-Diacyl-sn-glycerol <=> UDP + 1,2-Diacyl-3-alpha-D-glucosyl-sn-glycerol (R10850, EC 2.4.1.337). Catalysed by 1,2-diacylglycerol 3-alpha-glucosyltransferase: FMG_0876.
  1,2-Diacyl-3-alpha-D-glucosyl-sn-glycerol <=> alpha-Kojibiosyldiacylglycerol. UDP-glucose + 1,2-Diacyl-3-alpha-D-glucosyl-sn-glycerol <=> UDP + alpha-Kojibiosyldiacylglycerol (R05164, EC 2.4.1.208). Catalysed by 1,2-diacylglycerol-3-alpha-glucose alpha-1,2-glucosyltransferase: FMG_0874.
  CDP-diacylglycerol <=> Phosphatidylglycerophosphate. CDP-diacylglycerol + sn-Glycerol 3-phosphate <=> CMP + Phosphatidylglycerophosphate (R01801, EC 2.7.8.5). Catalysed by CDP-diacylglycerol---glycerol-3-phosphate 3-phosphatidyltransferase: FMG_0758.
  Cardiolipin <=> Phosphatidylglycerol. 2 Phosphatidylglycerol <=> Cardiolipin + Glycerol (R07390, EC 2.7.8.-). Catalysed by cardiolipin synthase A/B: FMG_1452.
  D-Glucose 6-phosphate <=> D-Fructose 6-phosphate (R00771, EC 5.3.1.9). Catalysed by glucose-6-phosphate isomerase: FMG_0282.
  Cys-Gly <=> Glycine + L-Cysteine. Cys-Gly + H2O <=> L-Cysteine + Glycine (R00899, EC 3.4.13.-). Catalysed by dipeptidase D: FMG_0213, FMG_1056, FMG_1462, FMG_1529.
  Glutathione <=> R-S-Glutathione. RX + Glutathione <=> Halide + R-S-Glutathione (R03522, EC 2.5.1.18). Catalysed by glutathione S-transferase: FMG_0067.
  R-S-Cysteinylglycine <=> S-Substituted L-cysteine. R-S-Cysteinylglycine + H2O <=> S-Substituted L-cysteine + Glycine (R04951, EC 3.4.13.-). Catalysed by dipeptidase D: FMG_0213, FMG_1056, FMG_1462, FMG_1529.
  L-Asparagine <=> L-Aspartate. ATP + L-Aspartate + Ammonia <=> AMP + Diphosphate + L-Asparagine (R00483, EC 6.3.1.1). Catalysed by aspartate--ammonia ligase: FMG_0872.
  L-Asparagine <=> L-Aspartate. L-Asparagine + H2O <=> L-Aspartate + Ammonia (R00485, EC 3.5.1.1). Catalysed by L-asparaginase: FMG_0597.
  ITP <=> IMP. ITP + H2O <=> IMP + Diphosphate (R00720, EC 3.6.1.66). Catalysed by XTP/dITP diphosphohydrolase: FMG_0573.
  D-Ribose <=> D-Ribose 5-phosphate. ATP + D-Ribose <=> ADP + D-Ribose 5-phosphate (R01051, EC 2.7.1.15). Catalysed by ribokinase: FMG_1548.
  ADP-ribose <=> D-Ribose 5-phosphate. ADP-ribose + H2O <=> AMP + D-Ribose 5-phosphate (R01054, EC 3.6.1.13, 3.6.1.-). Catalysed by ADP-ribose diphosphatase: FMG_0836.
  (R)-S-Lactoylglutathione <=> (R)-Lactate. (R)-S-Lactoylglutathione + H2O <=> Glutathione + (R)-Lactate (R01736, EC 3.1.2.6). Catalysed by hydroxyacylglutathione hydrolase: FMG_0301, FMG_0808.
  Imidazole-4-acetaldehyde <=> Imidazole-4-acetate. Imidazole-4-acetaldehyde + NAD+ + H2O <=> Imidazole-4-acetate + NADH + H+ (R04065, EC 1.2.1.3). Catalysed by aldehyde dehydrogenase (NAD+): FMG_1327.
  Nicotinamide-beta-riboside <=> Nicotinamide. Nicotinamide-beta-riboside + Orthophosphate <=> Nicotinamide + alpha-D-Ribose 1-phosphate (R02294, EC 2.4.2.1). Catalysed by purine-nucleoside phosphorylase: FMG_0404.
  Nicotinamide D-ribonucleotide <=> NAD+. ATP + Nicotinamide D-ribonucleotide <=> Diphosphate + NAD+ (R00137, EC 2.7.7.18). Catalysed by nicotinate-nucleotide adenylyltransferase: FMG_0369.
  Deoxycytidine <=> Deoxyuridine. Deoxycytidine + H2O <=> Deoxyuridine + Ammonia (R02485, EC 3.5.4.5). Catalysed by cytidine deaminase: FMG_0735.
  Deoxyuridine <=> dUMP. ATP + Deoxyuridine <=> ADP + dUMP (R02099, EC 2.7.1.21). Catalysed by thymidine kinase: FMG_0715.
  Deoxyuridine <=> Uracil. Deoxyuridine + Orthophosphate <=> Uracil + 2-Deoxy-D-ribose 1-phosphate (R02484, EC 2.4.2.3, 2.4.2.1). Catalysed by uridine phosphorylase: FMG_0391; purine-nucleoside phosphorylase: FMG_0404.
  (R)-S-Lactoylglutathione <=> Methylglyoxal. (R)-S-Lactoylglutathione <=> Glutathione + Methylglyoxal (R02530, EC 4.4.1.5). Catalysed by lactoylglutathione lyase: FMG_1161.
  beta-D-Fructose 6-phosphate <=> alpha-D-Glucose 6-phosphate. alpha-D-Glucose 6-phosphate <=> beta-D-Fructose 6-phosphate (R02740, EC 5.3.1.9). Catalysed by glucose-6-phosphate isomerase: FMG_0282.
  2-Deoxy-D-ribose 5-phosphate <=> D-Glyceraldehyde 3-phosphate. 2-Deoxy-D-ribose 5-phosphate <=> D-Glyceraldehyde 3-phosphate + Acetaldehyde (R01066, EC 4.1.2.4). Catalysed by deoxyribose-phosphate aldolase: FMG_0405.
  2-Deoxy-D-ribose 5-phosphate <=> Deoxyribose. 2-Deoxy-D-ribose 5-phosphate + ADP <=> Deoxyribose + ATP (R02750, EC 2.7.1.15). Catalysed by ribokinase: FMG_1548.
  3-Oxoacyl-[acyl-carrier protein] <=> (3R)-3-Hydroxyacyl-[acyl-carrier protein]. (3R)-3-Hydroxyacyl-[acyl-carrier protein] + NADP+ <=> 3-Oxoacyl-[acyl-carrier protein] + NADPH + H+ (R02767, EC 1.1.1.100). Catalysed by 3-oxoacyl-[acyl-carrier protein] reductase: FMG_0818.
  UDP-N-acetylmuramoyl-L-alanine <=> UDP-N-acetylmuramoyl-L-alanyl-D-glutamate. ATP + UDP-N-acetylmuramoyl-L-alanine + D-Glutamate <=> ADP + Orthophosphate + UDP-N-acetylmuramoyl-L-alanyl-D-glutamate (R02783, EC 6.3.2.9). Catalysed by UDP-N-acetylmuramoylalanine--D-glutamate ligase: FMG_0615.
  UDP-N-acetylmuramoyl-L-alanyl-gamma-D-glutamyl-L-lysine <=> UDPMurNAc(oyl-L-Ala-D-gamma-Glu-L-Lys-D-Ala-D-Ala). ATP + UDP-N-acetylmuramoyl-L-alanyl-gamma-D-glutamyl-L-lysine + D-Alanyl-D-alanine <=> ADP + Orthophosphate + UDPMurNAc(oyl-L-Ala-D-gamma-Glu-L-Lys-D-Ala-D-Ala) (R04573, EC 6.3.2.10). Catalysed by UDP-N-acetylmuramoyl-tripeptide--D-alanyl-D-alanine ligase: FMG_0262.
  UDPMurNAc(oyl-L-Ala-D-gamma-Glu-L-Lys-D-Ala-D-Ala) <=> MurAc(oyl-L-Ala-D-gamma-Glu-L-Lys-D-Ala-D-Ala)-diphospho-undecaprenol. UDPMurNAc(oyl-L-Ala-D-gamma-Glu-L-Lys-D-Ala-D-Ala) + di-trans,poly-cis-Undecaprenyl phosphate <=> UMP + MurAc(oyl-L-Ala-D-gamma-Glu-L-Lys-D-Ala-D-Ala)-diphospho-undecaprenol (R05629, EC 2.7.8.13). Catalysed by phospho-N-acetylmuramoyl-pentapeptide-transferase: FMG_0614.
  MurAc(oyl-L-Ala-D-gamma-Glu-L-Lys-D-Ala-D-Ala)-diphospho-undecaprenol <=> Undecaprenyl-diphospho-N-acetylmuramoyl-(N-acetylglucosamine)-L-alanyl-gamma-D-glutamyl-L-lysyl-D-alanyl-D-alanine. MurAc(oyl-L-Ala-D-gamma-Glu-L-Lys-D-Ala-D-Ala)-diphospho-undecaprenol + UDP-N-acetyl-alpha-D-glucosamine <=> Undecaprenyl-diphospho-N-acetylmuramoyl-(N-acetylglucosamine)-L-alanyl-gamma-D-glutamyl-L-lysyl-D-alanyl-D-alanine + UDP (R05662, EC 2.4.1.227). Catalysed by UDP-N-acetylglucosamine--N-acetylmuramyl-(pentapeptide) pyrophosphoryl-undecaprenol N-acetylglucosamine transferase: FMG_0617.
  Undecaprenyl-diphospho-N-acetylmuramoyl-(N-acetylglucosamine)-L-alanyl-D-isoglutaminyl-L-lysyl-D-alanyl-D-alanine <=> Undecaprenyl-diphospho-N-acetylmuramoyl-(N-acetylglucosamine)-L-alanyl-D-isoglutaminyl-L-lysyl-(glycyl)-D-alanyl-D-alanine. Glycyl-tRNA(Gly) + Undecaprenyl-diphospho-N-acetylmuramoyl-(N-acetylglucosamine)-L-alanyl-D-isoglutaminyl-L-lysyl-D-alanyl-D-alanine <=> tRNA(Gly) + Undecaprenyl-diphospho-N-acetylmuramoyl-(N-acetylglucosamine)-L-alanyl-D-isoglutaminyl-L-lysyl-(glycyl)-D-alanyl-D-alanine (R08776, EC 2.3.2.16). Catalysed by peptidoglycan pentaglycine glycine transferase (the first glycine): FMG_0801.
  XTP <=> Xanthosine 5'-phosphate. XTP + H2O <=> Xanthosine 5'-phosphate + Diphosphate (R02720, EC 3.6.1.66). Catalysed by XTP/dITP diphosphohydrolase: FMG_0573.
  Pantetheine <=> Pantetheine 4'-phosphate. ATP + Pantetheine <=> ADP + Pantetheine 4'-phosphate (R02971, EC 2.7.1.33). Catalysed by type III pantothenate kinase: FMG_0990.
  UDP-N-acetylmuramoyl-L-alanine <=> UDP-N-acetylmuramate. ATP + UDP-N-acetylmuramate + L-Alanine <=> ADP + Orthophosphate + UDP-N-acetylmuramoyl-L-alanine (R03193, EC 6.3.2.8). Catalysed by UDP-N-acetylmuramate--alanine ligase: FMG_0421.
  4-Trimethylammoniobutanal <=> 4-Trimethylammoniobutanoate. 4-Trimethylammoniobutanal + NAD+ + H2O <=> 4-Trimethylammoniobutanoate + NADH + H+ (R03283, EC 1.2.1.3). Catalysed by aldehyde dehydrogenase (NAD+): FMG_1327.
  Carbamate <=> Carbamoyl phosphate. ATP + Carbamate <=> ADP + Carbamoyl phosphate (R01395, EC 2.7.2.2). Catalysed by carbamate kinase: FMG_1016.
  D-Allose 6-phosphate <=> D-Allulose 6-phosphate (R09030, EC 5.3.1.6). Catalysed by ribose 5-phosphate isomerase B: FMG_0342.
  L-Selenocysteine <=> L-Alanine + Hydrogen selenide. L-Selenocysteine + Reduced acceptor <=> Hydrogen selenide + L-Alanine + Acceptor (R03599, EC 4.4.1.16). Catalysed by cysteine desulfurase / selenocysteine lyase: FMG_0472.
  Hydrogen selenide <=> Selenophosphoric acid. ATP + Hydrogen selenide + H2O <=> AMP + Selenophosphoric acid + Orthophosphate (R03595, EC 2.7.9.3). Catalysed by selenide, water dikinase: FMG_0712.
  Selenophosphoric acid <=> L-Selenocysteinyl-tRNA(Sec). L-Seryl-tRNA(Sec) + Selenophosphoric acid <=> L-Selenocysteinyl-tRNA(Sec) + Orthophosphate (R08219, EC 2.9.1.1). Catalysed by L-seryl-tRNA(Ser) seleniumtransferase: FMG_0433.
  Glutaminyl-tRNA <=> L-Glutamyl-tRNA(Gln). Glutaminyl-tRNA + L-Glutamate + Orthophosphate + ADP <=> L-Glutamyl-tRNA(Gln) + L-Glutamine + ATP + H2O (R03905, EC 6.3.5.7). Catalysed by aspartyl-tRNA(Asn)/glutamyl-tRNA(Gln) amidotransferase subunit A: FMG_0571; aspartyl-tRNA(Asn)/glutamyl-tRNA(Gln) amidotransferase subunit B: FMG_0572; aspartyl-tRNA(Asn)/glutamyl-tRNA(Gln) amidotransferase subunit C: FMG_0570.
  L-Glutamyl-tRNA(Gln) <=> L-Glutamate. ATP + L-Glutamate + tRNA(Gln) <=> AMP + Diphosphate + L-Glutamyl-tRNA(Gln) (R03651, EC 6.1.1.24). Catalysed by nondiscriminating glutamyl-tRNA synthetase: FMG_0414.
  5-Hydroxyindoleacetaldehyde <=> 5-Hydroxyindoleacetate. 5-Hydroxyindoleacetaldehyde + NAD+ + H2O <=> 5-Hydroxyindoleacetate + H+ + NADH (R04903, EC 1.2.1.3). Catalysed by aldehyde dehydrogenase (NAD+): FMG_1327.
  L-Selenocystathionine <=> Selenohomocysteine. L-Selenocystathionine + H2O <=> Selenohomocysteine + Ammonia + Pyruvate (R04941, EC 4.4.1.13). Catalysed by cysteine-S-conjugate beta-lyase: FMG_1465.
  Selenohomocysteine <=> L-Selenomethionine. Selenohomocysteine + 5-Methyltetrahydropteroyltri-L-glutamate <=> L-Selenomethionine + Tetrahydropteroyltri-L-glutamate (R09365, EC 2.1.1.14). Catalysed by 5-methyltetrahydropteroyltriglutamate--homocysteine methyltransferase: FMG_0388.
  L-Selenomethionine <=> Selenomethionyl-tRNA(Met). ATP + L-Selenomethionine + tRNA(Met) <=> AMP + Diphosphate + Selenomethionyl-tRNA(Met) (R04773, EC 6.1.1.10). Catalysed by methionyl-tRNA synthetase: FMG_0544.
  trans-3-Chloroacrylic acid <=> trans-3-Chloroallyl aldehyde. trans-3-Chloroallyl aldehyde + H2O <=> trans-3-Chloroacrylic acid + 2 H+ (R05237, EC 1.2.1.3). Catalysed by aldehyde dehydrogenase (NAD+): FMG_1327.
  cis-3-Chloroacrylic acid <=> cis-3-Chloroallyl aldehyde. cis-3-Chloroallyl aldehyde + H2O <=> cis-3-Chloroacrylic acid + 2 H+ (R05238, EC 1.2.1.3). Catalysed by aldehyde dehydrogenase (NAD+): FMG_1327.
  Chloroacetic acid <=> Chloroacetaldehyde. Chloroacetaldehyde + NAD+ + H2O <=> Chloroacetic acid + NADH + H+ (R05286, EC 1.2.1.3). Catalysed by aldehyde dehydrogenase (NAD+): FMG_1327.
  L-Allothreonine <=> Glycine. L-Allothreonine <=> Glycine + Acetaldehyde (R06171, EC 4.1.2.48). Catalysed by threonine aldolase: FMG_1252.
  (R)-Lipoate <=> Lipoyl-AMP. ATP + (R)-Lipoate <=> Diphosphate + Lipoyl-AMP (R07770, EC 6.3.1.20). Catalysed by lipoate---protein ligase: FMG_1291.
  (S)-2-Aminobutanoate <=> 2-Oxobutanoate. (S)-2-Aminobutanoate + 2-Oxoglutarate <=> 2-Oxobutanoate + L-Glutamate (R10991, EC 2.6.1.42). Catalysed by branched-chain amino acid aminotransferase: FMG_1138.
  (S)-2-Aminobutanoate <=> gamma-L-Glutamyl-L-2-aminobutyrate. ATP + L-Glutamate + (S)-2-Aminobutanoate <=> ADP + Orthophosphate + gamma-L-Glutamyl-L-2-aminobutyrate (R10993, EC 6.3.2.2). Catalysed by glutamate---cysteine ligase: FMG_1566.
  (R)-Lipoate <=> Enzyme N6-(lipoyl)lysine. ATP + (R)-Lipoate + [Lipoyl-carrier protein]-L-lysine <=> Protein N6-(lipoyl)lysine + AMP + Diphosphate (R11143, EC 6.3.1.20). Catalysed by lipoate---protein ligase: FMG_1291.
  Acyl-[acyl-carrier protein] <=> Acyl phosphate. Acyl-[acyl-carrier protein] + Orthophosphate <=> Acyl phosphate + Acyl-carrier protein (R12240, EC 2.3.1.274). Catalysed by phosphate acyltransferase: FMG_0850.
  (R)-Lipoate <=> Lipoylprotein. ATP + (R)-Lipoate + Glycine cleavage system H <=> Lipoylprotein + AMP + Diphosphate (R12433, EC 6.3.1.20). Catalysed by lipoate---protein ligase: FMG_1291.
  Dihydrolipoate <=> Dihydrolipoyl-AMP. ATP + Dihydrolipoate <=> Dihydrolipoyl-AMP + Diphosphate (R12434). Catalysed by lipoate---protein ligase: FMG_1291.

Other genes on the map
  FMG_1080: putative V-type sodium ATP synthase subunit G [K02107]
  FMG_1077: V-type sodium ATP synthase subunit E [K02121]
  FMG_1075: V-type sodium ATP synthase subunit G [K02122]
  FMG_1079: V-type sodium ATP synthase subunit I [K02123]
  FMG_1170: V-type sodium ATP synthase subunit I [K02123]
  FMG_1078: V-type sodium ATP synthase subunit K [K02124]
  FMG_1169: V-type sodium ATP synthase subunit K [K02124]
  FMG_1028: putative penicillin-binding protein [K05364]
  FMG_0897: putative penicillin-binding protein 1A [K05366; EC 2.4.99.28, 3.4.16.4]
  FMG_0361: putative penicillin-binding protein 2 [K05515; EC 3.4.16.4]
  FMG_0100: D-alanyl-D-alanine carboxypeptidase [K07258; EC 3.4.16.4]
  FMG_0103: D-alanyl-D-alanine carboxypeptidase [K07258; EC 3.4.16.4]
  FMG_1490: D-alanyl-D-alanine carboxypeptidase [K07258; EC 3.4.16.4]
  FMG_1136: conserved hypothetical protein [K07260; EC 3.4.17.14]
  FMG_0613: cell division protein [K08384]

Modules complete in this genome
  C10-C20 isoprenoid biosynthesis, bacteria (M00364)
  C1-unit interconversion, prokaryotes (M00140)
  PRPP biosynthesis, ribose-5P => PRPP (M00005)
  Pentose phosphate pathway, non-oxidative phase, fructose-6P => ribose-5P (M00007)
  Coenzyme A biosynthesis, pantothenate => CoA (M00120)
  Glycine cleavage system (M00621)
  V/A-type ATPase, prokaryotes (M00159)
  Phosphate acetyltransferase-acetate kinase pathway, acetyl-CoA => acetate (M00579)
  Pyruvate oxidation, pyruvate => acetyl-CoA (M00307)
  Glycogen degradation, glycogen => glucose-6P (M00855)
  Glycogen biosynthesis, glucose-1P => glycogen/starch (M00854)
  UDP-GlcNAc biosynthesis, prokaryotes, Fru-6P => UDP-GlcNAc (M00909)
  Thiamine salvage pathway, HMP/HET => TMP (M00899)
  UDP-MurNAc biosynthesis, Fru-6P => UDP-MurNAc (M00995)
  UDP-ManNAcA biosynthesis, UDP-GlcNAc => UDP-ManNAcA (M01014)

Related pathways
  Glycolysis / Gluconeogenesis; Citrate cycle (TCA cycle); Pentose phosphate pathway; Pentose and glucuronate interconversions; Fructose and mannose metabolism; Galactose metabolism; Ascorbate and aldarate metabolism; Fatty acid biosynthesis; Oxidative phosphorylation; Arginine biosynthesis; Purine metabolism; Pyrimidine metabolism; Alanine, aspartate and glutamate metabolism; Glycine, serine and threonine metabolism; Monobactam biosynthesis; Cysteine and methionine metabolism; Valine, leucine and isoleucine degradation; Valine, leucine and isoleucine biosynthesis; Lysine biosynthesis; Lysine degradation; Arginine and proline metabolism; Histidine metabolism; Phenylalanine metabolism; Tryptophan metabolism; Phenylalanine, tyrosine and tryptophan biosynthesis; Taurine and hypotaurine metabolism; Selenocompound metabolism; Cyanoamino acid metabolism; D-Amino acid metabolism; Glutathione metabolism; Starch and sucrose metabolism; Amino sugar and nucleotide sugar metabolism; Streptomycin biosynthesis; O-Antigen nucleotide sugar biosynthesis; Peptidoglycan biosynthesis; Teichoic acid biosynthesis; Glycerolipid metabolism; Glycerophospholipid metabolism; Pyruvate metabolism; Chloroalkane and chloroalkene degradation; Glyoxylate and dicarboxylate metabolism; Propanoate metabolism; Butanoate metabolism; One carbon pool by folate; Methane metabolism; Carbon fixation by Calvin cycle; Other carbon fixation pathways; Thiamine metabolism; Riboflavin metabolism; Vitamin B6 metabolism; Nicotinate and nicotinamide metabolism; Pantothenate and CoA biosynthesis; Biotin metabolism; Lipoic acid metabolism; Folate biosynthesis; Terpenoid backbone biosynthesis; Nitrogen metabolism
